Fatty acid biosynthesis in Lachnoclostridium sp. YL32
Subsystem of 1834196.0 (lanl/friendlyNets), a genome-scale metabolic model of Lachnoclostridium sp. YL32. It holds 24 reactions and 28 genes.
The model file names no subsystems; reactions are grouped by the subsystem or pathway that their identifiers have in BiGG, VMH, KEGG or MetaCyc, so a group may be only a fragment of its pathway.

1. (3R)-3-Hydroxybutanoyl-[acyl-carrier-protein] hydro-lyase (rxn05334_c0), EC 2.3.1.85, 2.3.1.86, 4.2.1.58
   (R)-3-Hydroxyoctanoyl-[acyl-carrier protein] <-> (2E)-Octenoyl-[acp] + H2O  (cytosol)
   Genes: WP_002584544.1

2. (3R)-3-Hydroxybutanoyl-[acyl-carrier-protein] hydro-lyase (rxn05329_c0), EC 4.2.1.58
   (R)-3-Hydroxybutanoyl-[acyl-carrier protein] <-> But-2-enoyl-[acyl-carrier protein] + H2O  (cytosol)
   Genes: WP_002584544.1

3. (3R)-3-Hydroxypalmitoyl-[acyl-carrier-protein] hydro-lyase (rxn05335_c0), EC 2.3.1.85, 2.3.1.86, 4.2.1.59
   HMA <-> (2E)-Tetradecenoyl-[acp] + H2O  (cytosol)
   Genes: WP_002584544.1

4. (3R)-3-Hydroxypalmitoyl-[acyl-carrier-protein]:NADP+ oxidoreductase (rxn05336_c0), EC 1.1.1.100, 2.3.1.85, 2.3.1.86
   R-3-hydroxypalmitoyl-acyl-carrierprotein- + NADP <-> 3-oxohexadecanoyl-acp + NADPH  (cytosol)
   Genes: WP_236945945.1 or WP_065549176.1

5. (3R)-3-Hydroxydodecanoyl-[acyl-carrier-protein]:NADP+ oxidoreductase (rxn05340_c0), EC 1.1.1.100, 2.3.1.85, 2.3.1.86
   D-3-Hydroxydodecanoyl-[acp] + NADP <-> NADPH + 3-oxododecanoyl-acp  (cytosol)
   Genes: WP_236945945.1 or WP_065549176.1

6. (3R)-3-Hydroxydecanoyl-[acyl-carrier-protein]:NADP+ oxidoreductase (rxn05338_c0), EC 1.1.1.100, 2.3.1.85, 2.3.1.86
   (R)-3-Hydroxydecanoyl-[acyl-carrier protein] + NADP <-> 3-oxodecanoyl-acp + NADPH + H+  (cytosol)
   Genes: WP_236945945.1 or WP_065549176.1

7. (3R)-3-Hydroxyhexanoyl-[acyl-carrier-protein]:NADP+ oxidoreductase (rxn05337_c0), EC 1.1.1.100, 2.3.1.85, 2.3.1.86
   D-3-Hydroxyhexanoyl-[acp] + NADP <-> NADPH + 3-Oxohexanoyl-[acp]  (cytosol)
   Genes: WP_236945945.1 or WP_065549176.1

8. (3R)-3-Hydroxybutanoyl-[acyl-carrier-protein] hydro-lyase (rxn05330_c0), EC 2.3.1.85, 2.3.1.86, 4.2.1.58
   D-3-Hydroxyhexanoyl-[acp] <-> (2E)-Hexenoyl-[acp] + H2O  (cytosol)
   Genes: WP_002584544.1

9. (3R)-3-Hydroxybutanoyl-[acyl-carrier protein]:NADP+ oxidoreductase (rxn05339_c0), EC 1.1.1.100, 2.3.1.85, 2.3.1.86
   NADP + (R)-3-Hydroxybutanoyl-[acyl-carrier protein] <-> NADPH + Acetoacetyl-ACP  (cytosol)
   Genes: WP_236945945.1 or WP_065549176.1

10. Palmitate:CoA ligase (AMP-forming) (rxn00947_c0), EC 6.2.1.3
   ATP + CoA + Palmitate -> Palmitoyl-CoA + PPi + AMP + H+  (cytosol)
   Genes: WP_236945598.1 or WP_236945965.1 or WP_065548598.1 or WP_065551164.1 or WP_065551367.1 or WP_065547221.1 or WP_065549219.1 or WP_236945964.1

11. (3R)-3-Hydroxytetradecanoyl-[acyl-carrier-protein]:NADP+ oxidoreductase (rxn05342_c0), EC 1.1.1.100, 2.3.1.85, 2.3.1.86
   NADP + HMA <-> NADPH + 3-oxotetradecanoyl-acp  (cytosol)
   Genes: WP_236945945.1 or WP_065549176.1

12. (3R)-3-Hydroxybutanoyl-[acyl-carrier-protein] hydro-lyase (rxn05331_c0), EC 2.3.1.85, 2.3.1.86, 4.2.1.58
   D-3-Hydroxydodecanoyl-[acp] <-> (2E)-Dodecenoyl-[acp] + H2O  (cytosol)
   Genes: WP_002584544.1

13. Acetyl-CoA:carbon-dioxide ligase (ADP-forming) (rxn00533_c0), EC 6.4.1.2
   ATP + Acetyl-CoA + H2CO3 -> ADP + Phosphate + H+ + Malonyl-CoA  (cytosol)
   Genes: WP_094099406.1 or WP_065547237.1 or WP_065548615.1 or WP_065551215.1 or WP_065549172.1 or WP_065548615.1 or WP_065547236.1 or WP_094099406.1 or WP_065551215.1 or WP_002585886.1

14. Malonyl-CoA:[acyl-carrier-protein] S-malonyltransferase (rxn05465_c0), EC 2.3.1.39, 2.3.1.85, 2.3.1.86
   H+ + Malonyl-CoA + ACP <-> CoA + Malonyl-acyl-carrierprotein-  (cytosol)
   Genes: WP_065551209.1 or WP_065551214.1 or WP_065549177.1 or WP_065551211.1 or WP_002584550.1 or WP_065548599.1 or WP_002564308.1

15. butyryl-[acyl-carrier protein]:malonyl-[acyl-carrier-protein] C-acyltransferase (decarboxylating) (rxn05346_c0), EC 2.3.1.179, 2.3.1.180, 2.3.1.41
   Butyryl-ACP + Malonyl-acyl-carrierprotein- -> 3-Oxohexanoyl-[acp] + CO2 + ACP  (cytosol)
   Genes: WP_065549175.1 or WP_158526565.1

16. acetyl-CoA:[acyl-carrier-protein] S-acetyltransferase (rxn05349_c0), EC 2.3.1.179, 2.3.1.180, 2.3.1.38
   Acetyl-CoA + ACP <-> CoA + Acetyl-ACP  (cytosol)
   Genes: WP_002584550.1 or WP_065548599.1 or WP_002564308.1

17. Acyl-[acyl-carrier-protein]:malonyl-[acyl-carrier-protein] C-acyltransferase (decarboxylating) (rxn05347_c0), EC 2.3.1.179, 2.3.1.180, 2.3.1.41
   Acetyl-ACP + Malonyl-acyl-carrierprotein- -> CO2 + Acetoacetyl-ACP + ACP  (cytosol)
   Genes: WP_065549175.1 or WP_158526565.1

18. hexanoyl-[acyl-carrier protein]:malonyl-[acyl-carrier-protein] C-acyltransferase (decarboxylating) (rxn05350_c0), EC 2.3.1.179, 2.3.1.180, 2.3.1.41
   Hexanoyl-ACP + H+ + Malonyl-acyl-carrierprotein- -> 3-oxooctanoyl-acp + CO2 + ACP  (cytosol)
   Genes: WP_065549175.1 or WP_158526565.1

19. (3R)-3-Hydroxyoctanoyl-[acyl-carrier-protein]:NADP+ oxidoreductase (rxn05341_c0), EC 1.1.1.100, 2.3.1.85, 2.3.1.86
   NADP + (R)-3-Hydroxyoctanoyl-[acyl-carrier protein] <-> NADPH + H+ + 3-oxooctanoyl-acp  (cytosol)
   Genes: WP_236945945.1 or WP_065549176.1

20. FabH (rxn08766_c0), EC 2.3.1.180
   Acetyl-CoA + Malonyl-acyl-carrierprotein- -> Acetoacetyl-ACP + CoA + CO2  (cytosol)
   Genes: WP_269466896.1

21. Decanoyl-[acyl-carrier protein]:malonyl-[acyl-carrier-protein] C-acyltransferase (decarboxylating) (rxn05348_c0), EC 2.3.1.179, 2.3.1.180, 2.3.1.41
   Decanoyl-ACP + Malonyl-acyl-carrierprotein- -> 3-oxododecanoyl-acp + CO2 + ACP  (cytosol)
   Genes: WP_065549175.1 or WP_158526565.1

22. dodecanoyl-[acyl-carrier-protein]:malonyl-[acyl-carrier-protein] C-acyltransferase (decarboxylating) (rxn05345_c0), EC 2.3.1.179, 2.3.1.180, 2.3.1.41
   Dodecanoyl-ACP + Malonyl-acyl-carrierprotein- -> 3-oxotetradecanoyl-acp + CO2 + ACP  (cytosol)
   Genes: WP_065549175.1 or WP_158526565.1

23. Tetradecanoyl-[acyl-carrier protein]:malonyl-[acyl-carrier-protein] C-acyltransferase (decarboxylating) (rxn05344_c0), EC 2.3.1.179, 2.3.1.180, 2.3.1.41
   Myristoyl-ACP + Malonyl-acyl-carrierprotein- -> CO2 + 3-oxohexadecanoyl-acp + ACP  (cytosol)
   Genes: WP_065549175.1 or WP_158526565.1

24. Octanoyl-[acyl-carrier protein]:malonyl-[acyl-carrier-protein] C-acyltransferase (decarboxylating) (rxn05343_c0), EC 2.3.1.179, 2.3.1.180, 2.3.1.41
   Octanoyl-ACP + Malonyl-acyl-carrierprotein- -> CO2 + 3-oxodecanoyl-acp + ACP  (cytosol)
   Genes: WP_065549175.1 or WP_158526565.1

Genes: WP_002584544.1, WP_065549175.1, WP_158526565.1, WP_269466896.1, WP_236945945.1, WP_065549176.1, WP_065551209.1, WP_065551214.1, WP_065549177.1, WP_065551211.1, WP_002584550.1, WP_065548599.1, WP_002564308.1, WP_236945598.1, WP_236945965.1, WP_065548598.1, WP_065551164.1, WP_065551367.1, WP_065547221.1, WP_065549219.1, WP_236945964.1, WP_094099406.1, WP_065547237.1, WP_065548615.1, WP_065551215.1, WP_065549172.1, WP_065547236.1, WP_002585886.1